The Consensus Genome-Scale Metabolic Model of Yeast (hongzhonglu/digital_cell_course): Transport [c, v]
Organism: Saccharomyces cerevisiae S288C
42 reactions and 14 genes.

1. glycogen vacuolar 'transport' via autophagy
   glycogen [cytoplasm] -> glycogen [vacuole]
   Evidence: PMID 11486014

2. putrescine transport
   H+ [vacuole] + putrescine [cytoplasm] <-> H+ [cytoplasm] + putrescine [vacuole]
   Genes: TPO1 or TPO4
   Evidence: PMID 11171066

3. spermidine transport
   H+ [vacuole] + spermidine [cytoplasm] <-> H+ [cytoplasm] + spermidine [vacuole]
   Genes: TPO1 or TPO4
   Evidence: PMID 11171066

4. spermine transport
   H+ [vacuole] + spermine [cytoplasm] <-> H+ [cytoplasm] + spermine [vacuole]
   Genes: TPO2 or TPO1 or TPO4 or TPO3
   Evidence: PMID 11171066

5. H+ diffusion
   H+ [cytoplasm] <-> H+ [vacuole]

6. trehalose vacuolar transport
   trehalose [cytoplasm] <-> trehalose [vacuole]

7. water diffusion
   H2O [cytoplasm] <-> H2O [vacuole]

8. Probable vacuolar amino acid transporter YPQ3 (PQ-loop repeat-containing protein 3) (Protein RTC2) (Restriction of telomere capping protein 2)
   L-arginine [vacuole] <-> L-arginine [cytoplasm]
   Genes: RTC2 or YPQ2
   Note: added after new annotation (PR #142)

9. Calcium-transporting ATPase 2 (EC 3.6.3.8) (Vacuolar Ca(2+)-ATPase)
   H2O [vacuole] + Ca(2+) [cytoplasm] + ATP [vacuole] -> H+ [vacuole] + phosphate [vacuole] + Ca(2+) [vacuole] + ADP [vacuole]
   Genes: PMC1
   Note: added after new annotation (PR #142)

10. L-alanyl-L-glutamate transport in via proton symport
   H+ [cytoplasm] + Ala-Glu [cytoplasm] <-> H+ [vacuole] + Ala-Glu [vacuole]
   Note: added after the Biolog update (PR #149); rhea:35131;Ala-Glu_N Source

11. Ala-Thr transport via proton symport
   H+ [cytoplasm] + Ala-Thr [cytoplasm] <-> H+ [vacuole] + Ala-Thr [vacuole]
   Note: added after the Biolog update (PR #149); Ala-Thr_N Source

12. Gly-Met transport via proton symport
   H+ [cytoplasm] + Gly-Met [cytoplasm] <-> H+ [vacuole] + Gly-Met [vacuole]
   Note: added after the Biolog update (PR #149); seed:rxn12552;Gly-Met_N Source

13. Gly-Gln transport via proton symport
   H+ [cytoplasm] + Gly-Gln [cytoplasm] <-> H+ [vacuole] + Gly-Gln [vacuole]
   Note: added after the Biolog update (PR #149); seed:rxn12555;Gly-Gln_N Source

14. Ala-Gln transport via proton symport
   H+ [cytoplasm] + Ala-Gln [cytoplasm] <-> H+ [vacuole] + Ala-Gln [vacuole]
   Note: added after the Biolog update (PR #149); seed:rxn12568;Ala-Gln_N Source

15. Ala-His transport via proton symport
   H+ [cytoplasm] + Ala-His [cytoplasm] <-> H+ [vacuole] + Ala-His [vacuole]
   Note: added after the Biolog update (PR #149); seed:rxn12594;Ala-His_N Source

16. ala-L-asp-L transport via proton symport
   H+ [cytoplasm] + Ala-Asp [cytoplasm] <-> H+ [vacuole] + Ala-Asp [vacuole]
   Note: added after the Biolog update (PR #149); seed:rxn12628;Ala-Asp_N Source

17. Gly-Glu transport via proton symport (cytosol to vacuole)
   H+ [cytoplasm] + Gly-Glu [cytoplasm] <-> H+ [vacuole] + Gly-Glu [vacuole]
   Note: added after the Biolog update (PR #149); Gly-Glu_N Source

18. L-methionine transport, vacuoluar
   L-methionine [cytoplasm] <-> L-methionine [vacuole]
   Note: added after the Biolog update (PR #149); L-methionine_N Source

19. L-threonine transport, vacuoluar
   L-threonine [cytoplasm] <-> L-threonine [vacuole]
   Note: added after the Biolog update (PR #149); L-threonine_N Source

20. Met-Ala transport via proton symport (cytosol to vacuole)
   H+ [cytoplasm] + Met-Ala [cytoplasm] <-> H+ [vacuole] + Met-Ala [vacuole]
   Note: added after the Biolog update (PR #149); Met-Ala_N Source

21. Ala-Leu transport via proton symport (cytosol to vacuole)
   H+ [cytoplasm] + Ala-Leu [cytoplasm] <-> H+ [vacuole] + Ala-Leu [vacuole]
   Note: added after the Biolog update (PR #149); Ala-Leu_N Source

22. L-alanylglycine transport via proton antiport
   H+ [cytoplasm] + Ala-Gly [cytoplasm] <-> H+ [vacuole] + Ala-Gly [vacuole]
   Note: added after the Biolog update (PR #149); seed:rxn12625;Ala-Gly_N Source

23. Gly-Asn transport via proton symport
   H+ [cytoplasm] + Gly-Asn [cytoplasm] <-> H+ [vacuole] + Gly-Asn [vacuole]
   Note: added after the Biolog update (PR #149); Gly-Asn_N Source

24. L-alanine transport in via proton symport
   H+ [cytoplasm] + L-alanine [cytoplasm] <-> H+ [vacuole] + L-alanine [vacuole]
   Note: added after the Biolog update (PR #149); rhea:29443;L-alanine_N Source

25. Glycine transport (vacuole)
   H+ [cytoplasm] + L-glycine [cytoplasm] <-> H+ [vacuole] + L-glycine [vacuole]
   Note: added after the Biolog update (PR #149); rhea:28899;L-glycine_N Source

26. ATP transport, EC 2.7.4.6
   ATP [cytoplasm] + ADP [vacuole] <-> ADP [cytoplasm] + ATP [vacuole]
   Note: added after Gapfilling (PR #185); rhea:34999; unknown transporter

27. D-mannose 6-phosphate transport
   D-mannose 6-phosphate [cytoplasm] <-> D-mannose 6-phosphate [vacuole]
   Note: added after Gapfilling (PR #185); seed:rxn08880; unknown transporter

28. polyphosphate transport, v-c
   H+ [vacuole] + polyphosphate [vacuole] <-> H+ [cytoplasm] + polyphosphate [cytoplasm]
   Note: Volatile esters and polyphosphate curation (PR #337)

29. L-asparagine transport
   H+ [vacuole] + L-asparagine [cytoplasm] -> H+ [cytoplasm] + L-asparagine [vacuole]
   Genes: AVT1
   Evidence: PMID 11274162

30. L-aspartate transport
   H+ [vacuole] + L-asparagine [vacuole] -> H+ [cytoplasm] + L-asparagine [cytoplasm]
   Genes: AVT3 or AVT4
   Evidence: PMID 11274162

31. L-glutamine transport
   H+ [vacuole] + L-glutamine [cytoplasm] -> H+ [cytoplasm] + L-glutamine [vacuole]
   Genes: AVT1
   Evidence: PMID 11274162

32. L-glutamine transport
   H+ [vacuole] + L-glutamine [vacuole] -> H+ [cytoplasm] + L-glutamine [cytoplasm]
   Genes: AVT3 or AVT4
   Evidence: PMID 11274162

33. L-histidine transport, vacuolar
   H+ [vacuole] + L-histidine [cytoplasm] -> H+ [cytoplasm] + L-histidine [vacuole]
   Genes: YPQ1 or VBA2 or VBA3 or VBA1
   Evidence: PMID 15572352

34. Probable vacuolar amino acid transporter YPQ3 (PQ-loop repeat-containing protein 3) (Protein RTC2) (Restriction of telomere capping protein 2)
   L-histidine [vacuole] <-> L-histidine [cytoplasm]
   Genes: RTC2 or YPQ2
   Note: added after new annotation (PR #142)

35. L-isoleucine transport
   H+ [vacuole] + L-isoleucine [cytoplasm] -> H+ [cytoplasm] + L-isoleucine [vacuole]
   Genes: AVT1
   Evidence: PMID 11274162

36. L-isoleucine transport
   H+ [vacuole] + L-isoleucine [vacuole] -> H+ [cytoplasm] + L-isoleucine [cytoplasm]
   Genes: AVT3 or AVT4
   Evidence: PMID 11274162

37. L-leucine transport, vacuoluar
   H+ [vacuole] + L-leucine [cytoplasm] -> H+ [cytoplasm] + L-leucine [vacuole]
   Genes: AVT1
   Evidence: PMID 11274162

38. L-leucine transport, vacuoluar
   H+ [vacuole] + L-leucine [vacuole] -> H+ [cytoplasm] + L-leucine [cytoplasm]
   Genes: AVT3 or AVT4
   Evidence: PMID 11274162

39. L-lysine transport
   H+ [vacuole] + L-lysine [cytoplasm] -> H+ [cytoplasm] + L-lysine [vacuole]
   Genes: YPQ1 or VBA2 or VBA3 or VBA1
   Evidence: PMID 15572352

40. Probable vacuolar amino acid transporter YPQ3 (PQ-loop repeat-containing protein 3) (Protein RTC2) (Restriction of telomere capping protein 2)
   L-lysine [vacuole] <-> L-lysine [cytoplasm]
   Genes: RTC2 or YPQ2
   Note: added after new annotation (PR #142)

41. L-tyrosine transport
   H+ [vacuole] + L-tyrosine [cytoplasm] -> H+ [cytoplasm] + L-tyrosine [vacuole]
   Genes: VBA2 or AVT1
   Evidence: PMID 15572352

42. L-tyrosine transport
   H+ [vacuole] + L-tyrosine [vacuole] -> H+ [cytoplasm] + L-tyrosine [cytoplasm]
   Genes: AVT3 or AVT4
   Evidence: PMID 11274162

Genes: AVT1, AVT3, AVT4, YPQ1, VBA2, VBA3, VBA1, TPO1, TPO4, TPO2, TPO3, RTC2, YPQ2, PMC1